# Fructose and mannose metabolism - Devosia sp. I507
KEGG pathway dei00051
Organism: Devosia sp. I507 (Prokaryotes > Bacteria > Alphaproteobacteria > Devosia)
Projected from a reference pathway through KEGG orthologs, so not all of it need apply to this organism.
Class: Metabolism > Carbohydrate metabolism

[Reactions]
  D-Mannose 1-phosphate => GDP-mannose. GTP + D-Mannose 1-phosphate <=> Diphosphate + GDP-mannose (R00885, EC 2.7.7.13). Catalysed by mannose-1-phosphate guanylyltransferase: C4375_16145.
  D-Fructose => D-Fructose 6-phosphate. ATP + D-Fructose <=> ADP + D-Fructose 6-phosphate (R00760, EC 2.7.1.4). Catalysed by fructokinase: C4375_09895.
  D-Fructose 1,6-bisphosphate => D-Fructose 6-phosphate. D-Fructose 1,6-bisphosphate + H2O <=> D-Fructose 6-phosphate + Orthophosphate (R00762, EC 3.1.3.11). Catalysed by fructose-1,6-bisphosphatase I: C4375_00970; fructose-1,6-bisphosphatase II / sedoheptulose-1,7-bisphosphatase: glpX (C4375_18930).
  D-Fructose 1,6-bisphosphate <=> D-Glyceraldehyde 3-phosphate. D-Fructose 1,6-bisphosphate <=> Glycerone phosphate + D-Glyceraldehyde 3-phosphate (R01068, EC 4.1.2.13). Catalysed by fructose-bisphosphate aldolase, class I: C4375_11290.
  D-Glyceraldehyde 3-phosphate <=> Glycerone phosphate (R01015, EC 5.3.1.1). Catalysed by triosephosphate isomerase (TIM): C4375_17975.
  D-Fructose 1-phosphate <=> Glycerone phosphate + D-Glyceraldehyde (R02568, EC 4.1.2.13). Catalysed by fructose-bisphosphate aldolase, class I: C4375_11290.
  D-Mannose => D-Mannose 6-phosphate. Protein N(pi)-phospho-L-histidine + D-Mannose <=> Protein histidine + D-Mannose 6-phosphate (R02630, EC 2.7.1.191). Catalysed by mannose PTS system EIIA component: C4375_05895.
  Fructan => D-Fructose. Fructan(n+1) + H2O <=> D-Fructose + Fructan(n) (R00879, EC 3.2.1.80). Catalysed by fructan beta-fructosidase: C4375_11755.
  L-Rhamnose <=> L-Rhamnulose (R02437, EC 5.3.1.14). Catalysed by L-rhamnose isomerase / sugar isomerase: rhaI (C4375_01630).
  2-Dehydro-3-deoxy-L-rhamnonate => 2,4-Diketo-3-deoxy-L-fuconate. 2-Dehydro-3-deoxy-L-rhamnonate + NAD+ <=> 2,4-Diketo-3-deoxy-L-fuconate + NADH + H+ (R11339, EC 1.1.1.401). Catalysed by 2-dehydro-3-deoxy-L-rhamnonate dehydrogenase (NAD+): C4375_11170.
  2,4-Diketo-3-deoxy-L-fuconate => (S)-Lactate. 2,4-Diketo-3-deoxy-L-fuconate + H2O <=> (S)-Lactate + Pyruvate (R10691, EC 3.7.1.26). Catalysed by 2,4-didehydro-3-deoxy-L-rhamnonate hydrolase: C4375_09930.
  D-Sorbitol <=> D-Fructose. D-Sorbitol + NAD+ <=> D-Fructose + NADH + H+ (R00875, EC 1.1.1.14). Catalysed by L-iditol 2-dehydrogenase: C4375_04025.
  alpha-D-Glucose <=> D-Fructose (R00878, EC 5.3.1.5). Catalysed by xylose isomerase: C4375_05005, xylA (C4375_07535).
  D-Sorbitol => alpha-D-Glucose. D-Sorbitol + Oxygen <=> alpha-D-Glucose + Hydrogen peroxide (R11620, EC 1.1.3.41). Catalysed by alditol oxidase: C4375_16190.
  D-Allose 6-phosphate <=> D-Allulose 6-phosphate (R09030, EC 5.3.1.6). Catalysed by ribose 5-phosphate isomerase B: C4375_14205.
  L-Fucose => L-Fucono-1,5-lactone. L-Fucose + NAD+ <=> L-Fucono-1,5-lactone + NADH + H+ (R08926, EC 1.1.1.122). Catalysed by D-threo-aldose 1-dehydrogenase: C4375_15450.
  L-Fuconate => 2-Dehydro-3-deoxy-L-fuconate. L-Fuconate <=> 2-Dehydro-3-deoxy-L-fuconate + H2O (R03688, EC 4.2.1.68). Catalysed by L-fuconate dehydratase: C4375_05355.
  2-Dehydro-3-deoxy-L-fuconate => 2,4-Diketo-3-deoxy-L-fuconate. 2-Dehydro-3-deoxy-L-fuconate + NAD+ <=> 2,4-Diketo-3-deoxy-L-fuconate + NADH + H+ (R10690, EC 1.1.1.434). Catalysed by 2-dehydro-3-deoxy-L-fuconate 4-dehydrogenase: C4375_05360.
  alpha-L-Fucopyranose <=> beta-L-Fucopyranose (R10764, EC 5.1.3.29). Catalysed by L-fucose mutarotase: C4375_09935.
  Mannitol <=> D-Fructose. Mannitol + NAD+ <=> D-Fructose + NADH + H+ (R00868, EC 1.1.1.67). Catalysed by mannitol 2-dehydrogenase: C4375_12930.
